Cardiolipin Biosynthesis CL(i-15:0/17:0/18:0/21:0) (SMP0317668)

Organism: Mus musculus
Category: Metabolite Pathway / Metabolic

Summary
Cardiolipin (CL) is an important component of the inner mitochondrial membrane where it constitutes about 20% of the total lipid composition. It is essential for the optimal function of numerous enzymes that are involved in mitochondrial energy metabolism (Wikipedia). Cardiolipin biosynthesis occurs mainly in the mitochondria, but there also exists an alternative synthesis route for CDP-diacylglycerol that takes place in the endoplasmic reticulum. This second route may supplement this pathway. All membrane-localized enzymes are coloured dark green in the image. First, dihydroxyacetone phosphate (or glycerone phosphate) from glycolysis is used by the cytosolic enzyme glycerol-3-phosphate dehydrogenase [NAD(+)] to synthesize sn-glycerol 3-phosphate. Second, the mitochondrial outer membrane enzyme glycerol-3-phosphate acyltransferase esterifies an acyl-group to the sn-1 position of sn-glycerol 3-phosphate to form 1-acyl-sn-glycerol 3-phosphate (lysophosphatidic acid or LPA). Third, the enzyme 1-acyl-sn-glycerol-3-phosphate acyltransferase converts LPA into phosphatidic acid (PA or 1,2-diacyl-sn-glycerol 3-phosphate) by esterifying an acyl-group to the sn-2 position of the glycerol backbone. PA is then transferred to the inner mitochondrial membrane to continue cardiolipin synthesis. Fourth, magnesium-dependent phosphatidate cytidylyltransferase catalyzes the conversion of PA into CDP-diacylglycerol. Fifth, CDP-diacylglycerol--glycerol-3-phosphate 3-phosphatidyltransferase synthesizes phosphatidylglycerophosphate (PGP). Sixth, phosphatidylglycerophosphatase and protein-tyrosine phosphatase dephosphorylates PGP to form phosphatidylglycerol (PG). Last, cardiolipin synthase catalyzes the synthesis of cardiolipin by transferring a phosphatidyl group from a second CDP-diacylglycerol to PG. It requires a divalent metal cation cofactor.

References
PMID 3027100, PMID 3755721, PMID 3015943, PMID 1721057, PMID 16682971, PMID 16141072